EMBL GEMs Rhodococcus erythropolis CCM2595: Cell Envelope Biosynthesis
Organism: Rhodococcus erythropolis CCM2595
69 reactions and 50 genes.
The model file names no subsystems; reactions are grouped by the subsystem or pathway that their identifiers have in BiGG, VMH, KEGG or MetaCyc, so a group may be only a fragment of its pathway.

reaction | equation | compartment | EC | gene rule | PMID
3-oxoacyl-[acyl-carrier-protein] synthase (n-C18:0) | H+ + Malonyl-[acyl-carrier protein] + Palmitoyl-ACP (n-C16:0ACP) => 3-Oxooctadecanoyl-[acyl-carrier protein] + Acyl carrier protein + CO2 | cytosol | 2.3.1.41 | - | -
3-oxoacyl-[acyl-carrier-protein] reductase (n-C18:0) | 3-Oxooctadecanoyl-[acyl-carrier protein] + H+ + NADPH <=> (R)-3-Hydroxyoctadecanoyl-[acyl-carrier protein] + NADP+ | cytosol | 1.1.1.100 | WP_019745700.1 or WP_020909429.1 or WP_020969590.1 or WP_020970511.1 or WP_020970686.1 | -
3-hydroxyacyl-[acyl-carrier-protein] dehydratase (n-C18:0) | (R)-3-Hydroxyoctadecanoyl-[acyl-carrier protein] => H2O + Trans-octadec-2-enoyl-[acyl-carrier protein] | cytosol | 4.2.1.61 | - | -
Enoyl-[acyl-carrier-protein] reductase (NADH) (n-C18:0) | H+ + NADH + Trans-octadec-2-enoyl-[acyl-carrier protein] => NAD+ + Octadecanoyl-ACP (n-C18:0ACP) | cytosol | 1.3.1.9 | WP_020971341.1 | -
Acyl-[acyl-carrier-protein] synthetase  (n-C14:1) | Acyl carrier protein + ATP + Tetradecenoate (n-C14:1) => AMP + Diphosphate + Cis-tetradec-7-enoyl-[acyl-carrier protein] (n-C14:1) | cytosol | 6.2.1.20 | - | -
3-oxoacyl-[acyl-carrier-protein] synthase (n-C16:1) | H+ + Malonyl-[acyl-carrier protein] + Cis-tetradec-7-enoyl-[acyl-carrier protein] (n-C14:1) => 3-oxo-cis-palm-9-eoyl-[acyl-carrier protein] + Acyl carrier protein + CO2 | cytosol | 2.3.1.41 | - | -
3-oxoacyl-[acyl-carrier-protein] reductase (n-C16:1) | 3-oxo-cis-palm-9-eoyl-[acyl-carrier protein] + H+ + NADPH => (R)-3-hydroxy-cis-palm-9-eoyl-[acyl-carrier protein] + NADP+ | cytosol | 1.1.1.100 | WP_019745700.1 or WP_020909429.1 or WP_020969590.1 or WP_020970511.1 or WP_020970686.1 | -
3-hydroxyacyl-[acyl-carrier-protein] dehydratase (n-C16:1) | (R)-3-hydroxy-cis-palm-9-eoyl-[acyl-carrier protein] => H2O + Trans-3-cis-9-palmitoleoyl-[acyl-carrier protein] | cytosol | 4.2.1.61 | - | -
Enoyl-[acyl-carrier-protein] reductase (NADH) (n-C16:1) | H+ + NADH + Trans-3-cis-9-palmitoleoyl-[acyl-carrier protein] => Cis-hexadec-9-enoyl-[acyl-carrier protein] (n-C16:1) + NAD+ | cytosol | 1.3.1.9 | WP_020971341.1 | -
D-alanine-D-alanine ligase (reversible) | 2 D-Alanine + ATP <=> ADP + D-Alanyl-D-alanine + H+ + Phosphate | cytosol | 6.3.2.4 | WP_024487352.1 | -
UDP-N-acetylmuramoyl-L-alanyl-D-glutamyl-meso-2,6-diaminopimeloyl-D-alanyl-D-alanine synthetase | D-Alanyl-D-alanine + ATP + UDP-N-acetylmuramoyl-L-alanyl-D-gamma-glutamyl-meso-2,6-diaminopimelate => ADP + H+ + Phosphate + UDP-N-acetylmuramoyl-L-alanyl-D-glutamyl-meso-2,6-diaminopimeloyl-D-alanyl-D-alanine | cytosol | 6.3.2.10 | WP_020908074.1 | -
Phospho-N-acetylmuramoyl-pentapeptide-transferase (meso-2,6-diaminopimelate) | Undecaprenyl phosphate + UDP-N-acetylmuramoyl-L-alanyl-D-glutamyl-meso-2,6-diaminopimeloyl-D-alanyl-D-alanine => Undecaprenyl-diphospho-N-acetylmuramoyl-L-alanyl-D-glutamyl-meso-2,6-diaminopimeloyl-D-alanyl-D-alanine + UMP | cytosol | 2.7.8.13 | WP_003941699.1 | -
UDP-N-acetylglucosamine-N-acetylmuramyl-(pentapeptide)pyrophosphoryl-undecaprenol N-acetylglucosamine transferase | UDP-N-acetyl-D-glucosamine + Undecaprenyl-diphospho-N-acetylmuramoyl-L-alanyl-D-glutamyl-meso-2,6-diaminopimeloyl-D-alanyl-D-alanine => H+ + Undecaprenyl-diphospho-N-acetylmuramoyl-(N-acetylglucosamine)-L-ala-D-glu-meso-2,6-diaminopimeloyl-D-ala-D-ala + UDP | cytosol | 2.4.1.227 | WP_019748872.1 | -
PBP substrate translocator | Undecaprenyl-diphospho-N-acetylmuramoyl-(N-acetylglucosamine)-L-ala-D-glu-meso-2,6-diaminopimeloyl-D-ala-D-ala [cytosol] <=> Undecaprenyl-diphospho-N-acetylmuramoyl-(N-acetylglucosamine)-L-ala-D-glu-meso-2,6-diaminopimeloyl-D-ala-D-ala [extracellular space] | several | - | WP_020969690.1 | -
Murein polymerizing transglycosylase 2 (three linked units) | Two linked disacharide pentapeptide murein units (uncrosslinked, middle of chain) + Undecaprenyl-diphospho-N-acetylmuramoyl-(N-acetylglucosamine)-L-ala-D-glu-meso-2,6-diaminopimeloyl-D-ala-D-ala => H+ + Three linked disacharide pentapeptide murein units (uncrosslinked, middle of chain) + Undecaprenyl diphosphate | extracellular space | - | WP_003943525.1 | -
Murein crosslinking transpeptidase 1A:(A2pm->D-ala) (periplasm) | Three linked disacharide pentapeptide murein units (uncrosslinked, middle of chain) => 2 D-Alanine + Three disacharide linked murein units (pentapeptide crosslinked tetrapeptide (A2pm->D-ala) tetrapeptide corsslinked tetrapeptide (A2pm->D-ala)) (middle of chain) | extracellular space | - | WP_003943525.1 | -
Murein polymerizing transglycosylase | 2 Undecaprenyl-diphospho-N-acetylmuramoyl-(N-acetylglucosamine)-L-ala-D-glu-meso-2,6-diaminopimeloyl-D-ala-D-ala => 2 H+ + Two linked disacharide pentapeptide murein units (uncrosslinked, middle of chain) + 2 Undecaprenyl diphosphate | extracellular space | - | WP_003943525.1 | -
Murein crosslinking transpeptidase 1A:(A2pm->D-ala) (periplasm) | Two linked disacharide pentapeptide murein units (uncrosslinked, middle of chain) => D-Alanine + Two disacharide linked murein units, pentapeptide crosslinked tetrapeptide (A2pm->D-ala) (middle of chain) | extracellular space | - | WP_003943525.1 | -
Murein crosslinking transpeptidase 1B:(A2pm->A2pm) (periplasm) | Two linked disacharide pentapeptide murein units (uncrosslinked, middle of chain) => D-Alanyl-D-alanine + Two disacharide linked murein units, pentapeptide corsslinked tripeptide (A2pm->A2pm) (middle of chain) | extracellular space | - | WP_003943525.1 | -
Ethanolamine ammonia-lyase | Ethanolamine => Acetaldehyde + Ammonium | cytosol | 4.3.1.7 | WP_020969010.1 and WP_020969011.1 | -
Fatty-acid-CoA ligase (decanoate transport via vectoral Co-A coupling) | ATP [cytosol] + CoA [cytosol] + Decanoate (n-C10:0) [periplasm] + H+ [periplasm] => AMP [cytosol] + Decanoyl-CoA (n-C10:0CoA) [cytosol] + H+ [cytosol] + Diphosphate [cytosol] | several | - | WP_019745828.1 or WP_019746946.1 or WP_019748900.1 or WP_020906734.1 or WP_020909202.1 or WP_020968062.1 or WP_020969014.1 or WP_020969355.1 or WP_020970385.1 or WP_020970683.1 or WP_020970863.1 or WP_020971086.1 | -
Fatty-acid-CoA thioesterase (decanoate) | Decanoyl-CoA (n-C10:0CoA) + H2O => CoA + Decanoate (n-C10:0) + H+ | cytosol | 3.1.2.2 | WP_020970681.1 or WP_080657223.1 | -
Fatty-acid-CoA ligase (dodecanoate transport via vectoral Co-A coupling) | ATP [cytosol] + CoA [cytosol] + Dodecanoate (n-C12:0) [periplasm] + H+ [periplasm] => AMP [cytosol] + Dodecanoyl-CoA (n-C12:0CoA) [cytosol] + H+ [cytosol] + Diphosphate [cytosol] | several | - | WP_019745828.1 or WP_019746946.1 or WP_019748900.1 or WP_020906734.1 or WP_020909202.1 or WP_020968062.1 or WP_020969014.1 or WP_020969355.1 or WP_020970385.1 or WP_020970683.1 or WP_020970863.1 or WP_020971086.1 | -
Fatty-acid-CoA thioesterase (dodecanoate) | Dodecanoyl-CoA (n-C12:0CoA) + H2O => CoA + Dodecanoate (n-C12:0) + H+ | cytosol | 3.1.2.2 | WP_020970681.1 or WP_080657223.1 | -
Fatty-acid-CoA ligase (tetradecanoate transport via vectoral Co-A coupling) | ATP [cytosol] + CoA [cytosol] + H+ [periplasm] + Tetradecanoate (n-C14:0) [periplasm] => AMP [cytosol] + H+ [cytosol] + Diphosphate [cytosol] + Tetradecanoyl-CoA (n-C14:0CoA) [cytosol] | several | - | WP_019745828.1 or WP_019746946.1 or WP_019748900.1 or WP_020906734.1 or WP_020909202.1 or WP_020968062.1 or WP_020969014.1 or WP_020969355.1 or WP_020970385.1 or WP_020970683.1 or WP_020970863.1 or WP_020971086.1 | -
Fatty-acid-CoA thioesterase (tetradecanoate) | H2O + Tetradecanoyl-CoA (n-C14:0CoA) => CoA + H+ + Tetradecanoate (n-C14:0) | cytosol | 3.1.2.2 | WP_003943173.1 or WP_019748651.1 or WP_020970681.1 or WP_080657223.1 | -
Fatty-acid-CoA ligase (tetradecenoate transport via vectoral Co-A coupling) | ATP [cytosol] + CoA [cytosol] + H+ [periplasm] + Tetradecenoate (n-C14:1) [periplasm] => AMP [cytosol] + H+ [cytosol] + Diphosphate [cytosol] + Tetradecenoyl-CoA (n-C14:1CoA) [cytosol] | several | - | WP_019745828.1 or WP_019746946.1 or WP_019748900.1 or WP_020906734.1 or WP_020909202.1 or WP_020969014.1 or WP_020970385.1 or WP_020970683.1 or WP_020971086.1 | -
Fatty-acid-CoA thioesterase (tetradecenoate) | H2O + Tetradecenoyl-CoA (n-C14:1CoA) => CoA + H+ + Tetradecenoate (n-C14:1) | cytosol | - | WP_020970681.1 or WP_080657223.1 | -
Fatty-acid-CoA ligase (hexadecanoate transport via vectoral Co-A coupling) | ATP [cytosol] + CoA [cytosol] + H+ [periplasm] + Hexadecanoate (n-C16:0) [periplasm] => AMP [cytosol] + H+ [cytosol] + Palmitoyl-CoA (n-C16:0CoA) [cytosol] + Diphosphate [cytosol] | several | - | WP_019745828.1 or WP_019746946.1 or WP_019748900.1 or WP_020906734.1 or WP_020909202.1 or WP_020968062.1 or WP_020969014.1 or WP_020969355.1 or WP_020970385.1 or WP_020970683.1 or WP_020970863.1 or WP_020971086.1 | -
Fatty-acid-CoA thioesterase (hexadecanoate) | H2O + Palmitoyl-CoA (n-C16:0CoA) => CoA + H+ + Hexadecanoate (n-C16:0) | cytosol | 3.1.2.22 | WP_003943173.1 or WP_019748651.1 or WP_020970681.1 or WP_080657223.1 | -
Fatty-acid-CoA ligase (hexadecenoate transport via vectoral Co-A coupling) | ATP [cytosol] + CoA [cytosol] + H+ [periplasm] + Hexadecenoate (n-C16:1) [periplasm] => AMP [cytosol] + H+ [cytosol] + Hexadecenoyl-CoA (n-C16:1CoA) [cytosol] + Diphosphate [cytosol] | several | - | WP_019745828.1 or WP_019746946.1 or WP_019748900.1 or WP_020906734.1 or WP_020909202.1 or WP_020969014.1 or WP_020970385.1 or WP_020970683.1 or WP_020971086.1 | -
Fatty-acid-CoA thioesterase (hexadecenoate) | H2O + Hexadecenoyl-CoA (n-C16:1CoA) => CoA + H+ + Hexadecenoate (n-C16:1) | cytosol | - | WP_003943173.1 or WP_020970681.1 or WP_080657223.1 | -
Fatty-acid-CoA ligase (octadecanoate transport via vectoral Co-A coupling) | ATP [cytosol] + CoA [cytosol] + H+ [periplasm] + Octadecanoate (n-C18:0) [periplasm] => AMP [cytosol] + H+ [cytosol] + Diphosphate [cytosol] + Stearoyl-CoA (n-C18:0CoA) [cytosol] | several | - | WP_019745828.1 or WP_019746946.1 or WP_019748900.1 or WP_020906734.1 or WP_020909202.1 or WP_020969014.1 or WP_020970385.1 or WP_020970683.1 or WP_020971086.1 | -
Fatty-acid-CoA thioesterase (octadecanoate) | H2O + Stearoyl-CoA (n-C18:0CoA) => CoA + H+ + Octadecanoate (n-C18:0) | cytosol | 3.1.2.2 | WP_019748651.1 or WP_020970681.1 or WP_080657223.1 | -
Fatty-acid-CoA ligase (octadecenoate transport via vectoral Co-A coupling) | ATP [cytosol] + CoA [cytosol] + H+ [periplasm] + Octadecenoate (n-C18:1) [periplasm] => AMP [cytosol] + H+ [cytosol] + Octadecenoyl-CoA (n-C18:1CoA) [cytosol] + Diphosphate [cytosol] | several | - | WP_019745828.1 or WP_019746946.1 or WP_019748900.1 or WP_020906734.1 or WP_020909202.1 or WP_020969014.1 or WP_020970385.1 or WP_020970683.1 or WP_020971086.1 | -
Fatty-acid-CoA thioesterase (octadecenoate) | H2O + Octadecenoyl-CoA (n-C18:1CoA) => CoA + H+ + Octadecenoate (n-C18:1) | cytosol | - | WP_020970681.1 or WP_080657223.1 | -
Fatty-acid-CoA ligase (hexanoate transport via vectoral Co-A coupling) | ATP [cytosol] + CoA [cytosol] + H+ [periplasm] + Hexanoate (n-C6:0) [periplasm] => AMP [cytosol] + H+ [cytosol] + Hexanoyl-CoA (n-C6:0CoA) [cytosol] + Diphosphate [cytosol] | several | - | WP_019745828.1 or WP_019746946.1 or WP_019748900.1 or WP_020906734.1 or WP_020909202.1 or WP_020968062.1 or WP_020969014.1 or WP_020969355.1 or WP_020970385.1 or WP_020970683.1 or WP_020970863.1 or WP_020971086.1 | -
Fatty-acid-CoA thioesterase (hexanoate) | H2O + Hexanoyl-CoA (n-C6:0CoA) => CoA + H+ + Hexanoate (n-C6:0) | cytosol | - | WP_020970681.1 or WP_080657223.1 | -
Fatty-acid-CoA ligase (octanoate transport via vectoral Co-A coupling) | ATP [cytosol] + CoA [cytosol] + H+ [periplasm] + Octanoate (n-C8:0) [periplasm] => AMP [cytosol] + H+ [cytosol] + Octanoyl-CoA (n-C8:0CoA) [cytosol] + Diphosphate [cytosol] | several | - | WP_019745828.1 or WP_019746946.1 or WP_019748900.1 or WP_020906734.1 or WP_020909202.1 or WP_020968062.1 or WP_020969014.1 or WP_020969355.1 or WP_020970385.1 or WP_020970683.1 or WP_020970863.1 or WP_020971086.1 | -
Fatty-acid-CoA thioesterase (octanoate) | H2O + Octanoyl-CoA (n-C8:0CoA) => CoA + H+ + Octanoate (n-C8:0) | cytosol | - | WP_020970681.1 or WP_080657223.1 | -
Glucosamine-1-phosphate N-acetyltransferase | Acetyl-CoA + D-Glucosamine 1-phosphate => N-Acetyl-D-glucosamine 1-phosphate + CoA + H+ | cytosol | 2.3.1.157 | WP_019744653.1 | -
UDP-N-acetylglucosamine diphosphorylase | N-Acetyl-D-glucosamine 1-phosphate + H+ + UTP => Diphosphate + UDP-N-acetyl-D-glucosamine | cytosol | 2.7.7.23 | WP_019744653.1 | -
UDP-N-acetylglucosamine 1-carboxyvinyltransferase | Phosphoenolpyruvate + UDP-N-acetyl-D-glucosamine => Phosphate + UDP-N-acetyl-3-O-(1-carboxyvinyl)-D-glucosamine | cytosol | 2.5.1.7 | WP_020970048.1 | -
UDP-N-acetylenolpyruvoylglucosamine reductase | H+ + NADPH + UDP-N-acetyl-3-O-(1-carboxyvinyl)-D-glucosamine => NADP+ + UDP-N-acetylmuramate | cytosol | 1.3.1.98 | WP_020968915.1 | -
UDP-N-acetylmuramoyl-L-alanine synthetase | L-Alanine + ATP + UDP-N-acetylmuramate => ADP + H+ + Phosphate + UDP-N-acetylmuramoyl-L-alanine | cytosol | 6.3.2.8 | WP_019748871.1 | -
UDP-N-acetylmuramoyl-L-alanyl-D-glutamate synthetase | ATP + D-Glutamate + UDP-N-acetylmuramoyl-L-alanine => ADP + H+ + Phosphate + UDP-N-acetylmuramoyl-L-alanyl-D-glutamate | cytosol | 6.3.2.9 | WP_020969857.1 | -
UDP-N-acetylmuramoyl-L-alanyl-D-glutamyl-meso-2,6-diaminopimelate synthetase | Meso-2,6-Diaminoheptanedioate + ATP + UDP-N-acetylmuramoyl-L-alanyl-D-glutamate => ADP + H+ + Phosphate + UDP-N-acetylmuramoyl-L-alanyl-D-gamma-glutamyl-meso-2,6-diaminopimelate | cytosol | 6.3.2.13 | WP_021332917.1 or WP_037277257.1 | -
Alpha-D-glucose cytidylyltransferase | CTP + D-Glucose 1-phosphate + H+ <=> Diphosphate + CDP-glucose | cytosol | 2.7.7.33 | - | -
CDP glucose 4 6 dehydratase | CDP-glucose => H2O + CDP-4-dehydro-6-deoxy-D-glucose | cytosol | 4.2.1.45 | - | -
CDP 4 dehydro 6 deoxyglucose reductase | H+ + NADH + CDP-4-dehydro-6-deoxy-D-glucose => H2O + NAD+ + CDP-4-dehydro-3-6-dideoxy-D-glucose | cytosol | - | - | -
CDP abequose synthase | H+ + NADH + CDP-4-dehydro-3-6-dideoxy-D-glucose => NAD+ + CDP-abequose | cytosol | - | - | -
Abequosyl transferase | CDP-abequose + Undecaprenyl diphosphate galactose-rhamnose-mannose => CDP + H+ + Undecaprenyl diphosphate galactose-rhamnose-mannose-abequose | cytosol | - | - | -
O-antigen Acetyl-Transferase | Acetyl-CoA + Undecaprenyl diphosphate galactose-rhamnose-mannose-abequose => CoA + Undecaprenyl diphosphate galactose-rhamnose-mannose-abequose-acetyl | cytosol | - | - | -
Glucose-1-phosphate thymidylyltransferase | DTTP + D-Glucose 1-phosphate + H+ => DTDPglucose + Diphosphate | cytosol | 2.7.7.24 | WP_020968129.1 | -
DTDPglucose 4,6-dehydratase | DTDPglucose => DTDP-4-dehydro-6-deoxy-D-glucose + H2O | cytosol | 4.2.1.46 | WP_007731776.1 or WP_020968130.1 | -
DTDP-4-dehydrorhamnose 3,5-epimerase | DTDP-4-dehydro-6-deoxy-D-glucose => DTDP-4-dehydro-6-deoxy-L-mannose | cytosol | 5.1.3.13 | WP_020968128.1 | -
DTDP-4-dehydrorhamnose reductase | DTDP-4-dehydro-6-deoxy-L-mannose + H+ + NADPH => DTDP-L-rhamnose + NADP+ | cytosol | 1.1.1.133 | WP_020969210.1 | -
Rhamnosyl transferase | DTDP-L-rhamnose + Undecaprenyl diphosphate galactose => DTDP + H+ + Undecaprenyl diphosphate galactose-rhamnose | cytosol | - | - | -
Mannosyl transferase | GDP-D-mannose + Undecaprenyl diphosphate galactose-rhamnose => GDP + H+ + Undecaprenyl diphosphate galactose-rhamnose-mannose | cytosol | - | - | -
UTP-glucose-1-phosphate uridylyltransferase (irreversible) | D-Glucose 1-phosphate + H+ + UTP => Diphosphate + UDPglucose | cytosol | 2.7.7.9 | WP_019744725.1 | -
UDPglucose 6-dehydrogenase | H2O + 2 NAD+ + UDPglucose => 3 H+ + 2 NADH + UDP-D-glucuronate | cytosol | 1.1.1.22 | WP_020968761.1 | -
Glutamine-fructose-6-phosphate transaminase | D-Fructose 6-phosphate + L-Glutamine => D-Glucosamine 6-phosphate + L-Glutamate | cytosol | 2.6.1.16 | WP_024487370.1 | -
Phosphoglucosamine mutase | D-Glucosamine 1-phosphate <=> D-Glucosamine 6-phosphate | cytosol | 5.4.2.10 | - | -
Glutamate racemase | D-Glutamate <=> L-Glutamate | cytosol | 5.1.1.3 | WP_019744277.1 | -
Myo-inositol 1-phosphatase | H2O + 1D-myo-Inositol 1-phosphate => Myo-Inositol + Phosphate | cytosol | 3.1.3.25 | WP_020969787.1 or WP_021344118.1 | -
Undecaprenyl-diphosphatase | H2O + Undecaprenyl diphosphate => H+ + Phosphate + Undecaprenyl phosphate | cytosol | - | WP_019748539.1 | -
Undecaprenol-phosphate galactosephosphotransferase | 2 H+ + Undecaprenyl phosphate + UDPgalactose => UMP + Undecaprenyl diphosphate galactose | cytosol | - | - | -
GDP-mannose phyrophosphatase | GDP-D-mannose + H2O => GMP + 2 H+ + D-Mannose 1-phosphate | cytosol | 3.6.1.21 | - | -
Mannose-1-phosphate guanylyltransferase (GDP) | GDP + H+ + D-Mannose 1-phosphate => GDP-D-mannose + Phosphate | cytosol | 2.7.7.22 | WP_019747766.1 | -

Genes: WP_019745700.1, WP_020909429.1, WP_020969590.1, WP_020970511.1, WP_020970686.1, WP_024487352.1, WP_020971341.1, WP_020969010.1, WP_020969011.1, WP_020970681.1, WP_080657223.1, WP_003943173.1, WP_019748651.1, WP_019745828.1, WP_019746946.1, WP_019748900.1, WP_020906734.1, WP_020909202.1, WP_020968062.1, WP_020969014.1, WP_020969355.1, WP_020970385.1, WP_020970683.1, WP_020970863.1, WP_020971086.1, WP_019744653.1, WP_020968129.1, WP_019744725.1, WP_024487370.1, WP_019744277.1, WP_019747766.1, WP_003943525.1, WP_020969787.1, WP_021344118.1, WP_003941699.1, WP_020968128.1, WP_020969210.1, WP_007731776.1, WP_020968130.1, WP_021332917.1, WP_037277257.1, WP_020969690.1, WP_020970048.1, WP_019748872.1, WP_020969857.1, WP_019748871.1, WP_020968915.1, WP_019748539.1, WP_020968761.1, WP_020908074.1